One subsystem of GCF_009874155.1 (pascalaldo/bigg_models_data), a genome-scale metabolic model of an organism or community that the file does not name: 9 reactions and 4 genes.
The model file names no subsystems; reactions are grouped by the subsystem or pathway that their identifiers have in BiGG, VMH, KEGG or MetaCyc, so a group may be only a fragment of its pathway.

1. DGTP:pyruvate 2-O-phosphotransferase, cytosol, EC 2.7.1.40
   DGDP + H+ + Phosphoenolpyruvate -> DGTP + Pyruvate  (cytosol)
   Genes: CLOINNGCF_009874155_14535

2. ANTDR
   ATP + Reduced FMN -> DATP + FMN C17H19N4O9P + H2O  (cytosol)
   Genes: CLOINNGCF_009874155_13000

3. ATAH_1
   Allantoate + H2O <-> (-)-Ureidoglycolate + Urea  (cytosol)

4. GDPDPKE
   ATP + GTP + 6 H+ -> AMP + PppGpp  (cytosol)
   Genes: CLOINNGCF_009874155_00380

5. PPGPPDPE
   H2O + PppGpp -> GTP + 7 H+ + Diphosphate  (cytosol)
   Genes: CLOINNGCF_009874155_00380

6. Nucleoside diphosphate kinase  ATPIDP, EC 2.7.4.6
   ATP + IDP <-> ADP + ITP  (cytosol)
   Genes: CLOINNGCF_009874155_01895

7. R1PI
   2-Deoxy-D-ribose 1-phosphate + 2 H+ <-> 2-deoxy-alpha-D-ribose 1-phosphate  (cytosol)

8. RNTR2_2
   Reduced FMN + GTP -> DGTP + FMN C17H19N4O9P + H2O  (cytosol)
   Genes: CLOINNGCF_009874155_13000

9. DATP:pyruvate O2-phosphotransferase Purine metabolism EC:2.7.1.40
   DADP + H+ + Phosphoenolpyruvate -> DATP + Pyruvate  (cytosol)
   Genes: CLOINNGCF_009874155_14535

Genes: CLOINNGCF_009874155_14535, CLOINNGCF_009874155_13000, CLOINNGCF_009874155_00380, CLOINNGCF_009874155_01895

Subsystem: Purine metabolism